One subsystem of AGORA2 Escherichia coli P0304777 2, a genome-scale metabolic model of Escherichia coli P0304777 2, version 2.01: 15 reactions and 11 genes.

1. 4-hydroxy-tetrahydrodipicolinate synthase
   L-Aspartate 4-semialdehyde + Pyruvate <=> 4-hydroxy-tetrahydrodipicolinate + H2O + H+  (cytosol)
   Genes: 1116164.3.2911.peg

2. 4-hydroxy-tetrahydrodipicolinate reductase
   4-hydroxy-tetrahydrodipicolinate + H+ + NADH <=> H2O + NAD+ + 2,3,4,5-Tetrahydrodipicolinate  (cytosol)
   Genes: 1116164.3.427.peg

3. tetrahydrodipicolinate succinylase, EC 2.3.1.117
   H2O + Succinyl-CoA + 2,3,4,5-Tetrahydrodipicolinate => CoA + N-Succinyl-2-L-amino-6-oxoheptanedioate  (cytosol)
   Genes: 1116164.3.567.peg

4. succinyldiaminopimelate transaminase, EC 2.6.1.17
   2-Oxoglutarate + N-Succinyl-LL-2,6-diaminoheptanedioate <=> L-glutamate + N-Succinyl-2-L-amino-6-oxoheptanedioate  (cytosol)
   Genes: 1116164.3.3858_8.peg

5. 5-aminopentanoate:2-oxoglutarate aminotransferase, EC 2.6.1.48
   5-Aminopentanoate + 2-Oxoglutarate <=> L-glutamate + 5-Oxopentanoate  (cytosol)

6. glutarate-semialdehyde:NAD+ oxidoreductase, EC 1.2.1.20
   H2O + NAD+ + 5-Oxopentanoate <=> Glutarate + 2 H+ + NADH  (cytosol)

7. glutaryl-CoA synthetase, EC 6.2.1.6
   ATP + CoA + Glutarate => ADP + glutaryl-CoA(5-) + phosphate  (cytosol)

8. N-acetyl-L,L-diaminopimelate deacetylase, EC 3.5.1.47
   H2O + N6-Acetyl-LL-2,6-diaminoheptanedioate <=> LL-2,6-Diaminoheptanedioate + Acetate  (cytosol)
   Genes: 1116164.3.4410_17.peg

9. diaminopimelate epimerase, EC 5.1.1.7
   LL-2,6-Diaminoheptanedioate <=> meso-2,6-Diaminoheptanedioate  (cytosol)
   Genes: ECP03047772_RS22640

10. diaminopimelate decarboxylase, EC 4.1.1.20
   meso-2,6-Diaminoheptanedioate + H+ => CO2 + L-lysine  (cytosol)
   Genes: 1116164.3.2565_21.peg

11. Lysine 2,3-aminomutase (EC 5.4.3.2)
   L-lysine <=> (3S)-3,6-Diaminohexanoate  (cytosol)
   Genes: ECP03047772_RS24470

12. lysine decarboxylase, EC 4.1.1.18
   H+ + L-lysine => 1,5-Diaminopentane + CO2  (cytosol)
   Genes: ECP03047772_RS24375 or ECP03047772_RS03150

13. Cadaverine aminotranferase
   1,5-Diaminopentane + 2-Oxoglutarate => L-glutamate + H2O + H+ + Piperideine  (cytosol)

14. Piperideine dehydrogenase, EC 1.5.1
   2 H2O + NAD+ + Piperideine => 5-Aminopentanoate + H+ + NADH  (cytosol)

15. succinyl-diaminopimelate desuccinylase, EC 3.5.1.18
   H2O + N-Succinyl-LL-2,6-diaminoheptanedioate => LL-2,6-Diaminoheptanedioate + Succinate  (cytosol)
   Genes: 1116164.3.2903.peg

Genes: 1116164.3.427.peg, 1116164.3.2911.peg, 1116164.3.4410_17.peg, 1116164.3.2565_21.peg, ECP03047772_RS22640, ECP03047772_RS24470, ECP03047772_RS24375, ECP03047772_RS03150, 1116164.3.2903.peg, 1116164.3.3858_8.peg, 1116164.3.567.peg

Subsystem: Lysine metabolism